Dioxin degradation in Xanthomonas axonopodis pv. citrumelo F1
Subsystem of Path2Models BMID000000140225, a genome-scale metabolic model of Xanthomonas axonopodis pv. citrumelo F1. It holds 5 reactions and 3 genes.
The model assigns no subsystems; reactions are grouped by the KEGG pathway of their KEGG reaction, so a group may be only a fragment of its pathway. Arrows are two-way because the pipeline did not curate directions.

reaction | equation | compartment | EC | gene rule | PMID
MNXR3976_i: R02601 | H2O + 2-Hydroxy-2,4-pentadienoate <=> 4-hydroxy-2-oxopentanoate | intracellular | 4.2.1.-, 4.2.1.80 | XACM_0146 | -
MNXR6788_i: biphenyl,NADH2:oxygen oxidoreductase (2,3-hydroxylating) | H(+) + NADH(2-) + biphenyl + dioxygen <=> (1S,2R)-3-phenylcyclohexa-3,5-diene-1,2-diol + NAD(+) | intracellular | 1.14.12.18 | XACM_2265 or XACM_2871 | -
MNXR15995_i: biphenyl,NADH:oxygen oxidoreductase (2,3-hydroxylating) | H(+) + biphenyl + dioxygen + NADPH <=> (1S,2R)-3-phenylcyclohexa-3,5-diene-1,2-diol + NADP(+) | intracellular | 1.14.12.18 | XACM_2265 or XACM_2871 | -
MNXR15994_i: R05262 | H(+) + dioxygen + NADPH + 4-chlorobiphenyl <=> NADP(+) + (1S,2R)-3-(4-chlorophenyl)cyclohexa-3,5-diene-1,2-diol | intracellular | 1.14.12.18 | XACM_2265 or XACM_2871 | -
MNXR15993_i: biphenyl,NADH:oxygen oxidoreductase (2,3-hydroxylating) | H(+) + NADH(2-) + dioxygen + 4-chlorobiphenyl <=> (1S,2R)-3-(4-chlorophenyl)cyclohexa-3,5-diene-1,2-diol + NAD(+) | intracellular | 1.14.12.18 | XACM_2265 or XACM_2871 | -

Genes: XACM_0146, XACM_2265, XACM_2871